model_glucose_p_ace_ethanol (bioasp/seed2lp): Cofactor and Prosthetic Group Biosynthesis (part 2 of 2)
Organism: Escherichia coli str. K-12 substr. MG1655
219 reactions and 179 genes.
The model file names no subsystems; reactions are grouped by the subsystem or pathway that their identifiers have in BiGG, VMH, KEGG or MetaCyc, so a group may be only a fragment of its pathway.

- Coproporphyrinogen III + 2 H+ + O2 -> 2 CO2 + 2 H2O + Protoporphyrinogen IX in the cytosol. Coproporphyrinogen oxidase (O2 required) (EC 1.3.3.3), encoded by hemF [b2436].
- 1.5 O2 + Protoporphyrinogen IX -> 3 H2O + Protoporphyrin in the cytosol. Protoporphyrinogen oxidase (aerobic) (EC 1.3.3.4), encoded by hemG [b3850].
- 3 Fumarate + Protoporphyrinogen IX -> Protoporphyrin + 3 Succinate in the cytosol. Protoporphyrinogen oxidase (anaerobic) (EC 1.3.3.4), encoded by hemG [b3850].
- 2 S-Adenosyl-L-methionine + Coproporphyrinogen III -> 2 CO2 + 2 5'-Deoxyadenosine + 2 L-Methionine + Protoporphyrinogen IX in the cytosol. Oxygen Independent coproporphyrinogen-III oxidase (EC 1.3.98.3, 1.3.99.22), encoded by hemN [b3867].
- L-Glutamate + 2-Oxo-3-hydroxy-4-phosphobutanoate <-> 2-Oxoglutarate + O-Phospho-4-hydroxy-L-threonine in the cytosol. O-Phospho-4-hydroxy-L-threonine:2-oxoglutarate aminotransferase (EC 2.6.1.52), encoded by serC [b0907].
- 2-Oxoglutarate + H+ + Isochorismate -> 2-succinyl-5-enolpyruvyl-6-hydroxy-3-cyclohexene-1-carboxylate + CO2 in the cytosol. 2-succinyl-5-enolpyruvyl-6-hydroxy-3-cyclohexene-1-carboxylate synthase (EC 2.2.1.9), encoded by menD [b2264].
- 2-succinyl-5-enolpyruvyl-6-hydroxy-3-cyclohexene-1-carboxylate -> 2-Succinyl-6-hydroxy-2,4-cyclohexadiene-1-carboxylate + Pyruvate in the cytosol. 2-succinyl-6-hydroxy-2,4-cyclohexadiene 1-carboxylate synthase (EC 4.2.99.20), encoded by menH [b2263].
- 2-Succinyl-6-hydroxy-2,4-cyclohexadiene-1-carboxylate -> H2O + O-Succinylbenzoate in the cytosol. O-succinylbenzoate-CoA synthase (EC 4.2.1.113), encoded by menC [b2261].
- ATP + Coenzyme A + O-Succinylbenzoate -> AMP + Diphosphate + O-Succinylbenzoyl-CoA in the cytosol. O-succinylbenzoate-CoA ligase (EC 6.2.1.26), encoded by menE [b2260].
- H+ + O-Succinylbenzoyl-CoA -> 1,4-dihydroxy-2-napthoyl-CoA + H2O in the cytosol. 1,4-dihydroxy-2-napthoyl-CoA synthase, encoded by menB [b2262].
- 1,4-dihydroxy-2-napthoyl-CoA + H2O -> Coenzyme A + 1,4-Dihydroxy-2-naphthoate + H+ in the cytosol. 1,4-dihydroxy-2-napthoyl-CoA thioesterase, encoded by ybgC [b0736].
- H2O + O-Phospho-4-hydroxy-L-threonine -> 4-Hydroxy-L-threonine + Phosphate in the cytosol. 4-Hydroxy-L-threonine synthase (EC 4.2.3.1), encoded by thrC [b0004].
- 5-amino-1-(5-phospho-D-ribosyl)imidazole + H2O + Nicotinamide adenine dinucleotide -> 4-Amino-2-methyl-5-phosphomethylpyrimidine + 2 Formate + 3 H+ + Nicotinamide adenine dinucleotide - reduced in the cytosol. 4-amino-2-methyl-5-phosphomethylpyrimidine synthetase, encoded by thiC [b3994].
- 4-Amino-2-methyl-5-phosphomethylpyrimidine + ATP -> 2-Methyl-4-amino-5-hydroxymethylpyrimidine diphosphate + ADP in the cytosol. Phosphomethylpyrimidine kinase (EC 2.7.4.7), encoded by thiD [b2103].
- 2-Methyl-4-amino-5-hydroxymethylpyrimidine diphosphate + H2O -> 4-Amino-2-methyl-5-phosphomethylpyrimidine + H+ + Phosphate in the cytosol. 2-Methyl-4-amino-5-hydroxymethylpyrimidine diphosphatase, encoded by cof [b0446] or nudJ [b1134].
- L-Aspartate + H+ -> Beta-Alanine + CO2 in the cytosol. Aspartate 1-decarboxylase (EC 4.1.1.15, 4.1.1.11), encoded by panD [b0131].
- Beta-Alanine + ATP + (R)-Pantoate -> AMP + H+ + (R)-Pantothenate + Diphosphate in the cytosol. Pantothenate synthase (EC 6.3.2.1), encoded by panC [b0133].
- ATP + (R)-Pantothenate -> D-4'-Phosphopantothenate + ADP + H+ in the cytosol. Pantothenate kinase (EC 2.7.1.33), encoded by coaA [b3974].
- D-4'-Phosphopantothenate + CTP + L-Cysteine -> N-((R)-4-Phosphopantothenoyl)-L-cysteine + CMP + H+ + Diphosphate in the cytosol. Phosphopantothenate-cysteine ligase (EC 6.3.2.5), encoded by dfp [b3639].
- N-((R)-4-Phosphopantothenoyl)-L-cysteine + H+ -> CO2 + Pantetheine 4'-phosphate in the cytosol. Phosphopantothenoylcysteine decarboxylase (EC 4.1.1.36), encoded by dfp [b3639].
- ATP + H+ + Pantetheine 4'-phosphate -> Dephospho-CoA + Diphosphate in the cytosol. Pantetheine-phosphate adenylyltransferase (EC 2.7.7.3), encoded by coaD [b3634].
- ATP + Dephospho-CoA -> ADP + Coenzyme A + H+ in the cytosol. Dephospho-CoA kinase (EC 2.7.1.24), encoded by coaE [b0103].
- ATP + Dephospho-CoA -> 2'-(5''-triphosphoribosyl)-3'-dephospho-CoA + Adenine in the cytosol. Triphosphoribosyl-dephospho-CoA synthase (EC 2.4.2.52), encoded by citG [b0613].
- L-Aspartate + Ubiquinone-8 -> H+ + Iminoaspartate + Ubiquinol-8 in the cytosol. L-aspartate oxidase, encoded by nadB [b2574].
- Dihydroxyacetone phosphate + Iminoaspartate -> 2 H2O + Phosphate + Quinolinate in the cytosol. Quinolinate synthase (EC 2.5.1.72), encoded by nadA [b0750].
- 2 H+ + 5-Phospho-alpha-D-ribose 1-diphosphate + Quinolinate -> CO2 + Nicotinate D-ribonucleotide + Diphosphate in the cytosol. Nicotinate-nucleotide diphosphorylase (carboxylating) (EC 2.4.2.19), encoded by nadC [b0109].
- 5,6-Dimethylbenzimidazole + Nicotinate D-ribonucleotide -> N1-(5-Phospho-alpha-D-ribosyl)-5,6-dimethylbenzimidazole + H+ + Nicotinate in the cytosol. Nicotinate-nucleotide dimethylbenzimidazole phosphoribosyltransferase (EC 2.4.2.21), encoded by cobT [b1991].
- N1-(5-Phospho-alpha-D-ribosyl)-5,6-dimethylbenzimidazole + H2O -> Phosphate + N1-(alpha-D-ribosyl)-5,6-dimethylbenzimidazole in the cytosol. Alpha-ribazole 5-phosphate phosphatase (EC 3.1.3.73), encoded by cobC [b0638].
- Adenosine-GDP-cobinamide + N1-(alpha-D-ribosyl)-5,6-dimethylbenzimidazole -> Adenosylcobalamin + GMP + H+ in the cytosol. Adenosylcobalamin 5'-phosphate synthase (EC 2.7.8.26), encoded by cobS [b1992].
- ATP + Cob(I)alamin + H+ <-> Adenosylcobalamin + Inorganic triphosphate in the cytosol. Cob(I)alamin adenosyltransferase (EC 2.5.1.17), encoded by btuR [b1270].
- ATP + Cobinamide + H+ <-> Adenosyl cobinamide + Inorganic triphosphate in the cytosol. Cobinamide adenyltransferase (EC 2.5.1.17), encoded by btuR [b1270].
- Adenosyl cobinamide + ATP -> Adenosyl cobinamide phosphate + ADP + H+ in the cytosol. Adenosyl cobinamide kinase (EC 2.7.1.156), encoded by cobU [b1993].
- Adenosyl cobinamide phosphate + GTP + H+ -> Adenosine-GDP-cobinamide + Diphosphate in the cytosol. Adenosyl cobinamide phosphate guanyltransferase (EC 2.7.7.62), encoded by cobU [b1993].
- ATP + H2O + Nicotinate + 5-Phospho-alpha-D-ribose 1-diphosphate -> ADP + Nicotinate D-ribonucleotide + Phosphate + Diphosphate in the cytosol. Nicotinic acid mononucleotide pyrophosphorylase (EC 6.3.4.21), encoded by pncB [b0931].
- L-Aspartate + Menaquinone 8 -> H+ + Iminoaspartate + Menaquinol 8 in the cytosol. L-aspartate oxidase, encoded by nadB [b2574].
- L-Aspartate + Fumarate -> H+ + Iminoaspartate + Succinate in the cytosol. L-aspartate oxidase (EC 1.5.99), encoded by nadB [b2574].
- L-Aspartate + O2 -> Hydrogen peroxide + H+ + Iminoaspartate in the cytosol. L-aspartate oxidase (EC 1.4.3.16), encoded by nadB [b2574].
- D-biotin d-sulfoxide + H+ + Nicotinamide adenine dinucleotide - reduced -> Biotin + H2O + Nicotinamide adenine dinucleotide in the cytosol. Biotin sulfoxide reductase, encoded by bisC [b3551].
- D-biotin d-sulfoxide + H+ + Nicotinamide adenine dinucleotide phosphate - reduced -> Biotin + H2O + Nicotinamide adenine dinucleotide phosphate in the cytosol. Biotin sulfoxide reductase (EC 1.-.-.-), encoded by bisC [b3551].
- Chorismate -> 4-Hydroxybenzoate + Pyruvate in the cytosol. Chorismate pyruvate lyase (EC 4.1.3.40), encoded by ubiC [b4039].
- GTP + H2O -> Cyclic pyranopterin monophosphate + Diphosphate in the cytosol. Cyclic pyranopterin monophosphate synthase (EC 4.1.99.18), encoded by moaA [b0781] and moaC [b0783].
- D-Ribulose 5-phosphate -> 3,4-dihydroxy-2-butanone 4-phosphate + Formate + H+ in the cytosol. 3,4-Dihydroxy-2-butanone-4-phosphate synthase (EC 4.1.99.12), encoded by ribB [b3041].
- 4-(1-D-Ribitylamino)-5-aminouracil + 3,4-dihydroxy-2-butanone 4-phosphate -> 6,7-Dimethyl-8-(1-D-ribityl)lumazine + 2 H2O + Phosphate in the cytosol. Riboflavin synthase (EC 2.5.1.9, 2.5.1.78), encoded by ribC [b1662].
- 2 6,7-Dimethyl-8-(1-D-ribityl)lumazine -> 4-(1-D-Ribitylamino)-5-aminouracil + Riboflavin in the cytosol. Riboflavin synthase (EC 2.5.1.9), encoded by ribE [b0415].
- H+ + Nicotinamide adenine dinucleotide phosphate - reduced + Riboflavin -> Nicotinamide adenine dinucleotide phosphate + Reduced riboflavin in the cytosol. Flavin reductase (EC 1.5.1.41, 1.5.1.30), encoded by fre [b3844] or (cysI [b2763] and cysJ [b2764]).
- H+ + Nicotinamide adenine dinucleotide - reduced + Riboflavin -> Nicotinamide adenine dinucleotide + Reduced riboflavin in the cytosol. Flavin reductase (NAD) (EC 1.5.1.41, 1.5.1.36), encoded by fre [b3844].
- ATP + Riboflavin -> ADP + FMN + H+ in the cytosol. Riboflavin kinase (EC 2.7.1.26), encoded by ribF [b0025].
- ATP + FMN + H+ -> Flavin adenine dinucleotide oxidized + Diphosphate in the cytosol. FMN adenylyltransferase (EC 2.7.7.2), encoded by ribF [b0025].
- FMN + H+ + Nicotinamide adenine dinucleotide - reduced -> Reduced FMN + Nicotinamide adenine dinucleotide in the cytosol. FMN reductase (EC 1.5.1.41, 1.5.1.42, 1.5.1.36, 1.5.1.39, 1.5.1.-), encoded by ssuE [b0937] or fre [b3844].
- FMN + H+ + Nicotinamide adenine dinucleotide phosphate - reduced -> Reduced FMN + Nicotinamide adenine dinucleotide phosphate in the cytosol. FMN reductase (EC 1.5.1.38, 1.5.1.39, 1.5.1.-), encoded by fre [b3844] or ssuE [b0937] or (cysI [b2763] and cysJ [b2764]).
- 2,3-dihydroxybenzoylserine + H2O -> 2,3-Dihydroxybenzoate + L-Serine in the cytosol. 2,3-dihydroxybenzoylserine hydrolase, no gene assigned.
- 2,3-Dihydro-2,3-dihydroxybenzoate + Nicotinamide adenine dinucleotide <-> 2,3-Dihydroxybenzoate + H+ + Nicotinamide adenine dinucleotide - reduced in the cytosol. 2,3-dihydro-2,3-dihydroxybenzoate dehydrogenase (EC 1.3.1.28), encoded by entA [b0596].
- 2,3-Dihydroxybenzoate + ATP + H+ -> (2,3-Dihydroxybenzoyl)adenylate + Diphosphate in the cytosol. 2,3-dihydroxybenzoate adenylate synthase (EC 2.7.7.58), encoded by entE [b0594].
- 3 (2,3-Dihydroxybenzoyl)adenylate + 3 L-seryl-AMP -> 6 AMP + Enterochelin + 9 H+ in the cytosol. Enterochelin synthase, encoded by entD [b0583].
- ATP + H+ + L-Serine <-> Diphosphate + L-seryl-AMP in the cytosol. (L-seryl)adenylate synthase, encoded by entF [b0586].
- ATP + 1-deoxy-D-xylulose -> ADP + 1-deoxy-D-xylulose 5-phosphate + H+ in the cytosol. 1-Deoxy-D-xylulose kinase (EC 2.7.1), encoded by xylB [b3564].
- D-Erythrose 4-phosphate + H2O + Nicotinamide adenine dinucleotide <-> 4-Phospho-D-erythronate + 2 H+ + Nicotinamide adenine dinucleotide - reduced in the cytosol. Erythrose 4-phosphate dehydrogenase (EC 1.2.1.72), encoded by epd [b2927] or gapA [b1779].
- 4-Phospho-D-erythronate + Nicotinamide adenine dinucleotide <-> H+ + Nicotinamide adenine dinucleotide - reduced + 2-Oxo-3-hydroxy-4-phosphobutanoate in the cytosol. Erythronate 4-phosphate (4per) dehydrogenase (EC 1.1.1.290), encoded by pdxB [b2320].
- Flavin adenine dinucleotide oxidized + H+ + Nicotinamide adenine dinucleotide - reduced -> Flavin adenine dinucleotide reduced + Nicotinamide adenine dinucleotide in the cytosol. FAD reductase (EC 1.5.1.37, 1.5.1.36, 1.5.1.45), encoded by fre [b3844].
- Flavin adenine dinucleotide oxidized + H+ + Nicotinamide adenine dinucleotide phosphate - reduced -> Flavin adenine dinucleotide reduced + Nicotinamide adenine dinucleotide phosphate in the cytosol. FAD reductase (EC 1.5.1.45, 1.5.1.30), encoded by cysI [b2763] and cysJ [b2764].
- ATP + GDP -> AMP + H+ + Guanosine 3',5'-bis(diphosphate) in the cytosol. GDP diphosphokinase (EC 2.7.6.5), encoded by relA [b2784] or spoT [b3650].
- H2O + Guanosine 3',5'-bis(diphosphate) -> GDP + Diphosphate in the cytosol. Guanosine-3',5'-bis(diphosphate) 3'-diphosphatase (EC 3.1.7.2), encoded by spoT [b3650].
- ATP + GTP -> AMP + Guanosine 3'-diphosphate 5'-triphosphate + H+ in the cytosol. GTP diphosphokinase (EC 2.7.6.5), encoded by relA [b2784].
- Guanosine 3'-diphosphate 5'-triphosphate + H2O -> GTP + Diphosphate in the cytosol. Guanosine 3'-diphosphate 5'-triphosphate 3'-diphosphatase (EC 3.1.7.2), encoded by spoT [b3650].
- Guanosine 3'-diphosphate 5'-triphosphate + H2O -> H+ + Phosphate + Guanosine 3',5'-bis(diphosphate) in the cytosol. Guanosine-5'-triphosphate,3'-diphosphate diphosphatase (EC 3.6.1.40, 3.6.1.11), encoded by gpp [b3779].
- 4-Methyl-5-(2-hydroxyethyl)-thiazole + ATP -> 4-Methyl-5-(2-phosphoethyl)-thiazole + ADP + H+ in the cytosol. Hydroxyethylthiazole kinase (EC 2.7.1.50), encoded by thiM [b2104].
- 4-Amino-5-hydroxymethyl-2-methylpyrimidine + ATP -> 4-Amino-2-methyl-5-phosphomethylpyrimidine + ADP + H+ in the cytosol. Hydroxymethylpyrimidine kinase (ATP) (EC 2.7.1.49), encoded by thiD [b2103] or pdxK [b2418].
- Reduced glutathione + H2O -> Cys Gly + L-Glutamate in the periplasm. Glutathione hydralase (periplasmic) (EC 3.4.19.13), encoded by ggt [b3447].
- GTP + H2O -> 2-Amino-4-hydroxy-6-(erythro-1,2,3-trihydroxypropyl)dihydropteridine triphosphate + Formate + H+ in the cytosol. GTP cyclohydrolase I (EC 3.5.4.16), encoded by folE [b2153].
- 2-Amino-4-hydroxy-6-(erythro-1,2,3-trihydroxypropyl)dihydropteridine triphosphate + H2O -> Acetaldehyde + 6-carboxy-5,6,7,8-tetrahydropterin + H+ + Inorganic triphosphate in the cytosol. 6-carboxy-5,6,7,8-tetrahydropterin synthase (EC 4.1.2.50), encoded by queD [b2765].
- 6-carboxy-5,6,7,8-tetrahydropterin + H+ -> 7-deaza-7-carboxyguanine + Ammonium in the cytosol. 7-deaza-7-carboxyguanine synthase (EC 4.3.99.3), no gene assigned.
- ATP + 7-deaza-7-carboxyguanine + Ammonium -> ADP + H2O + H+ + Phosphate + 7-cyano-7-carbaguanine in the cytosol. 7-cyano-7-carbaguanine synthase (EC 6.3.4.20), encoded by queC [b0444].
- 3 H+ + 2 Nicotinamide adenine dinucleotide phosphate - reduced + 7-cyano-7-carbaguanine -> 2 Nicotinamide adenine dinucleotide phosphate + 7-aminomethyl-7-deazaguanine in the cytosol. 7-cyano-7-deazaguanine reductase (EC 1.7.1.13), encoded by queF [b2794].
- 2-Amino-4-hydroxy-6-(erythro-1,2,3-trihydroxypropyl)dihydropteridine triphosphate + H2O -> Dihydroneopterin monophosphate + H+ + Diphosphate in the cytosol. Dihydroneopterin triphosphate pyrophosphatase (EC 3.6.1.67), encoded by mutT [b0099] or nudB [b1865].
- Dihydroneopterin monophosphate + H2O -> Dihydroneopterin + Phosphate in the cytosol. Dihydroneopterin monophosphate dephosphorylase (EC 3.6.1.-), no gene assigned.
- Dihydroneopterin <-> 6-hydroxymethyl dihydropterin + Glycolaldehyde in the cytosol. Dihydroneopterin aldolase reversible (EC 4.1.2.25), encoded by folB [b3058].
- 6-hydroxymethyl dihydropterin + ATP -> 6-hydroxymethyl-dihydropterin pyrophosphate + AMP + H+ in the cytosol. 6-hydroxymethyl-dihydropterin pyrophosphokinase (EC 2.7.6.3), encoded by folK [b0142].
- Dihydroneopterin <-> Dihydromonapterin in the cytosol. Dihydroneopterin epimerase, encoded by folB [b3058].
- Dihydromonapterin + H+ + Nicotinamide adenine dinucleotide phosphate - reduced -> Nicotinamide adenine dinucleotide phosphate + Tetrahydromonapterin in the cytosol. Dihydromonapterin reductase, encoded by folM [b1606].
- 2-Amino-4-hydroxy-6-(erythro-1,2,3-trihydroxypropyl)dihydropteridine triphosphate <-> Dihydromonapterin-triphosphate in the cytosol. Dihydroneopterin triphosphate 2'-epimerase (EC 5.1.99.), encoded by folX [b2303].
- GTP + 3 H2O -> 2,5-Diamino-6-(ribosylamino)-4-(3H)-pyrimidinone 5'-phosphate + Formate + 2 H+ + Diphosphate in the cytosol. GTP cyclohydrolase II (25drapp) (EC 3.5.4.25), encoded by ribA [b1277].
- 2,5-Diamino-6-(ribosylamino)-4-(3H)-pyrimidinone 5'-phosphate + H2O + H+ -> 5-Amino-6-(5'-phosphoribosylamino)uracil + Ammonium in the cytosol. Diaminohydroxyphosphoribosylaminopryrimidine deaminase (25drapp) (EC 3.5.4.26), encoded by ribD [b0414].
- 5-Amino-6-(5'-phosphoribosylamino)uracil + H+ + Nicotinamide adenine dinucleotide phosphate - reduced -> 5-Amino-6-(5'-phosphoribitylamino)uracil + Nicotinamide adenine dinucleotide phosphate in the cytosol. 5-amino-6-(5-phosphoribosylamino)uracil reductase (EC 1.1.1.193), encoded by ribD [b0414].
- 5-Amino-6-(5'-phosphoribitylamino)uracil + H2O -> 4-(1-D-Ribitylamino)-5-aminouracil + Phosphate in the cytosol. Pyrimidine phosphatase (EC 3.1.3.104, 3.1.3.-), no gene assigned.
- H+ + Octanoyl-ACP (n-C8:0ACP) -> Acyl carrier protein + Octanoate (protein bound) in the cytosol. Lipoyl(octanoyl) transferase, encoded by lipB [b0630].
- Chorismate <-> Isochorismate in the cytosol. Isochorismate synthase (EC 5.4.4.2), encoded by menF [b2265].
- H2O + Isochorismate -> 2,3-Dihydro-2,3-dihydroxybenzoate + Pyruvate in the cytosol. Isochorismatase (EC 3.3.2.1), encoded by entB [b0595].
- Chorismate -> Isochorismate in the cytosol. Isochorismate synthase (EC 5.4.4.2), encoded by entC [b0593].
- ATP + Lipoate -> Lipoyl-AMP + Diphosphate in the cytosol. Lipoate-ATP adenylate transferase (EC 6.3.1.20, 2.7.7.63), encoded by lplA [b4386].
- Lipoyl-AMP -> AMP + Lipoate (protein bound) in the cytosol. Lipoyl-adenylate protein ligase, encoded by lplA [b4386].
- S-Adenosyl-L-methionine + Malonyl CoA -> S-Adenosyl-L-homocysteine + Malonyl-CoA methyl ester in the cytosol. Malonyl-CoA methyltransferase, encoded by bioC [b0777].
- H+ + Malonyl-[acyl-carrier protein] + Malonyl-CoA methyl ester -> CO2 + Coenzyme A + 3-Oxo-glutaryl-[acyl-carrier protein] methyl ester in the cytosol. 3-Oxo-glutaryl-[ACP] methyl ester synthase, encoded by fabH [b1091].
- H+ + Nicotinamide adenine dinucleotide phosphate - reduced + 3-Oxo-glutaryl-[acyl-carrier protein] methyl ester -> 3-Hydroxyglutaryl-[acyl-carrier protein] methyl ester + Nicotinamide adenine dinucleotide phosphate in the cytosol. 3-Oxo-glutaryl-[ACP] methyl ester reductase, encoded by fabG [b1093].
- 3-Hydroxyglutaryl-[acyl-carrier protein] methyl ester -> Enoylglutaryl-[acyl-carrier protein] methyl ester + H2O in the cytosol. 3-Oxo-glutaryl-[ACP] methyl ester dehydratase (EC 4.2.1.59), encoded by fabZ [b0180].
- Enoylglutaryl-[acyl-carrier protein] methyl ester + H+ + Nicotinamide adenine dinucleotide phosphate - reduced -> Glutaryl-[acyl-carrier protein] methyl ester + Nicotinamide adenine dinucleotide phosphate in the cytosol. Enoylglutaryl-[ACP] methyl ester reductase (EC 1.3.1.10), encoded by fabI [b1288].
- Glutaryl-[acyl-carrier protein] methyl ester + H+ + Malonyl-[acyl-carrier protein] -> Acyl carrier protein + CO2 + 3-Oxo-pimeloyl-[acyl-carrier protein] methyl ester in the cytosol. 3-Oxo-pimeloyl-[ACP] methyl ester synthase, encoded by fabB [b2323].
- H+ + Nicotinamide adenine dinucleotide phosphate - reduced + 3-Oxo-pimeloyl-[acyl-carrier protein] methyl ester -> 3-Hydroxypimeloyl-[acyl-carrier protein] methyl ester + Nicotinamide adenine dinucleotide phosphate in the cytosol. 3-Oxo-pimeloyl-[ACP] methyl ester reductase, encoded by fabG [b1093].
- 3-Hydroxypimeloyl-[acyl-carrier protein] methyl ester -> Enoylpimeloyl-[acyl-carrier protein] methyl ester + H2O in the cytosol. 3-Oxo-pimeloyl-[ACP] methyl ester dehydratase (EC 4.2.1.59), encoded by fabZ [b0180].
- Enoylpimeloyl-[acyl-carrier protein] methyl ester + H+ + Nicotinamide adenine dinucleotide phosphate - reduced -> Nicotinamide adenine dinucleotide phosphate + Pimeloyl-[acyl-carrier protein] methyl ester in the cytosol. Enoylpimeloyl-[ACP] methyl ester reductase (EC 1.3.1.10), encoded by fabI [b1288].
- H2O + Pimeloyl-[acyl-carrier protein] methyl ester -> Methanol + Pimeloyl-[acyl-carrier protein] in the cytosol. Pimeloyl-[ACP] methyl ester esterase (EC 3.1.1.85), encoded by bioH [b3412].
- 3-Methyl-2-oxobutanoate + H2O + 5,10-Methylenetetrahydrofolate -> 2-Dehydropantoate + 5,6,7,8-Tetrahydrofolate in the cytosol. 3-methyl-2-oxobutanoate hydroxymethyltransferase (EC 2.1.2.11), encoded by panB [b0134].
- 2-Dehydropantoate + H+ + Nicotinamide adenine dinucleotide phosphate - reduced -> Nicotinamide adenine dinucleotide phosphate + (R)-Pantoate in the cytosol. 2-dehydropantoate 2-reductase (EC 1.1.1.169), encoded by panE [b0425] or ilvC [b3774].
- H2O + Nicotinamide adenine dinucleotide -> AMP + 2 H+ + NMN in the cytosol. NAD diphosphatase (EC 3.6.1.22, 3.6.1.9), encoded by nudC [b3996] or ligA [b2411].
- ATP + H+ + NMN -> Nicotinamide adenine dinucleotide + Diphosphate in the cytosol. Nicotinamide-nucleotide adenylyltransferase (EC 2.7.7.18, 2.7.7.1), encoded by nadR [b4390] or nadD [b0639].
- H2O + NMN -> Ammonium + Nicotinate D-ribonucleotide in the cytosol. Nicotinamide-nucleotide amidase (EC 3.5.1.42), no gene assigned.
- H2O + NMN -> H+ + Nicotinamide + Alpha-D-Ribose 5-phosphate in the cytosol. NMN nucleosidase (EC 3.2.2.14), no gene assigned.
- H2O + Nicotinamide -> Nicotinate + Ammonium in the cytosol. Nicotinamidase (EC 3.5.1.19), encoded by pncA [b1768].
- ATP + Nicotinamide adenine dinucleotide -> ADP + H+ + Nicotinamide adenine dinucleotide phosphate in the cytosol. NAD kinase (EC 2.7.1.23), encoded by nadK [b2615].
- H2O + Nicotinamide adenine dinucleotide -> ADPribose + H+ + Nicotinamide in the cytosol. NAD nucleosidase (EC 3.5.1.-, 3.2.2.5, 3.2.2.6), no gene assigned.
- H2O + Nicotinamide adenine dinucleotide phosphate -> Nicotinamide adenine dinucleotide + Phosphate in the cytosol. NADP phosphatase (EC 3.1.3.2, 3.1.3.-, 3.1.3.1), no gene assigned.
- ATP + Deamino-NAD+ + Ammonium -> AMP + H+ + Nicotinamide adenine dinucleotide + Diphosphate in the cytosol. NAD synthase (nh3) (EC 6.3.5.1, 6.3.1.5), encoded by nadE [b1740].
- ATP + H+ + Octanoate (n-C8:0) -> AMP + Octanoate (protein bound) + Diphosphate in the cytosol. Octanoate non-lipoylated apo domain ligase, encoded by lplA [b4386].
- ATP + Thiamin -> ADP + H+ + Thiamin monophosphate in the cytosol. Thiamine kinase (EC 2.7.1.89), encoded by thiK [b1106].
- S-Adenosyl-L-methionine + Nicotinamide adenine dinucleotide phosphate - reduced + L-Tyrosine -> P-Cresol + 5'-Deoxyadenosine + Dehydroglycine + H+ + L-Methionine + Nicotinamide adenine dinucleotide phosphate in the cytosol. Tyrosine lyase (EC 4.1.99.19), encoded by thiG [b3991].